A KEGG organism pathway
Organism: Microbacterium sp. PAMC22086 (Prokaryotes > Bacteria > Actinomycetota > Microbacterium)
The steps and any description are KEGG's general ones. This genome's genes are matched to them by orthology.
Only part of this genome's gene assignments is listed here.

[Reactions]
- N-Acetyl-L-glutamate 5-phosphate => N-Acetyl-L-glutamate 5-semialdehyde. N-Acetyl-L-glutamate 5-semialdehyde + Orthophosphate + NADP+ <=> N-Acetyl-L-glutamate 5-phosphate + NADPH + H+ (R03443, EC 1.2.1.38). Catalysed by N-acetyl-gamma-glutamyl-phosphate reductase: argC (KY497_14660).
- L-Citrulline + L-Aspartate => N-(L-Arginino)succinate. ATP + L-Citrulline + L-Aspartate <=> AMP + Diphosphate + N-(L-Arginino)succinate (R01954, EC 6.3.4.5). Catalysed by argininosuccinate synthase: argG (KY497_02995).

This pathway is Arginine biosynthesis - Microbacterium sp. PAMC22086.
KEGG pathway mipp00220
Class: Metabolism > Amino acid metabolism

[Modules complete in this genome]
- Ornithine-ammonia cycle (M00978)
